KBase model GCF_000317125.1: Fatty acid elongation
Organism: Chroococcidiopsis thermalis PCC 7203
12 reactions and 2 genes.
The model file names no subsystems; reactions are grouped by the subsystem or pathway that their identifiers have in BiGG, VMH, KEGG or MetaCyc, so a group may be only a fragment of its pathway.

reaction | equation | compartment | EC | gene rule | PMID
(S)-3-Hydroxyhexadecanoyl-CoA:NAD+ oxidoreductase | NAD + (S)-3-Hydroxyhexadecanoyl-CoA <-> NADH + H+ + 3-Oxopalmitoyl-CoA | cytosol | 1.1.1.211, 1.1.1.35 | CHRO_RS14275 | -
myristoyl-CoA:acetylCoA C-myristoyltransferase | Acetyl-CoA + Myristoyl-CoA <-> CoA + 3-Oxopalmitoyl-CoA | cytosol | 2.3.1.155, 2.3.1.16 | CHRO_RS14270 | -
Hexanoyl-CoA:acetyl-CoA C-acyltransferase | Acetyl-CoA + Hexanoyl-CoA <-> CoA + 3-Oxooctanoyl-CoA | cytosol | 2.3.1.16 | CHRO_RS14270 | -
(S)-Hydroxyoctanoyl-CoA:NAD+ oxidoreductase | NAD + (S)-Hydroxyoctanoyl-CoA <-> NADH + H+ + 3-Oxooctanoyl-CoA | cytosol | 1.1.1.211, 1.1.1.35 | CHRO_RS14275 | -
(S)-3-Hydroxytetradecanoyl-CoA:NAD+ oxidoreductase | NAD + (S)-3-Hydroxytetradecanoyl-CoA <-> NADH + H+ + 3-Oxotetradecanoyl-CoA | cytosol | 1.1.1.211, 1.1.1.35 | CHRO_RS14275 | -
Lauroyl-CoA:acetyl-CoA C-acyltransferase | Acetyl-CoA + Lauroyl-CoA <-> CoA + 3-Oxotetradecanoyl-CoA | cytosol | 2.3.1.16 | CHRO_RS14270 | -
(S)-Hydroxydecanoyl-CoA:NAD+ oxidoreductase | NAD + (S)-Hydroxydecanoyl-CoA <-> NADH + H+ + 3-Oxodecanoyl-CoA | cytosol | 1.1.1.211, 1.1.1.35 | CHRO_RS14275 | -
Octanoyl-CoA:acetyl-CoA C-acyltransferase | Acetyl-CoA + Octanoyl-CoA <-> CoA + 3-Oxodecanoyl-CoA | cytosol | 2.3.1.16 | CHRO_RS14270 | -
Decanoyl-CoA:acetyl-CoA C-acyltransferase | Acetyl-CoA + Decanoyl-CoA <-> CoA + 3-Oxododecanoyl-CoA | cytosol | 2.3.1.16 | CHRO_RS14270 | -
(S)-3-Hydroxydodecanoyl-CoA:NAD+ oxidoreductase | NAD + (S)-3-Hydroxydodecanoyl-CoA <-> NADH + H+ + 3-Oxododecanoyl-CoA | cytosol | 1.1.1.211, 1.1.1.35 | CHRO_RS14275 | -
(S)-Hydroxyhexanoyl-CoA:NAD+ oxidoreductase | NAD + (S)-Hydroxyhexanoyl-CoA <-> NADH + H+ + 3-Oxohexanoyl-CoA | cytosol | 1.1.1.211, 1.1.1.35 | CHRO_RS14275 | -
butanoyl-CoA:acetyl-CoA C-butanoyltransferase | Acetyl-CoA + Butyryl-CoA <-> CoA + 3-Oxohexanoyl-CoA | cytosol | 2.3.1.16, 2.3.1.9 | CHRO_RS14270 or CHRO_RS14270 | -